Glycine, serine, alanine, and threonine metabolism in an organism or community that the file does not name
Subsystem of MegaModel for ASV00125 from 3 GCFs (ModelSEED/ProjectNotebooks), a genome-scale metabolic model of an organism or community that the file does not name. It holds 3 reactions and 6 genes.
The model file names no subsystems; reactions are grouped by the subsystem or pathway that their identifiers have in BiGG, VMH, KEGG or MetaCyc, so a group may be only a fragment of its pathway.

reaction | equation | compartment | EC | gene rule | PMID
ASPKi: aspartate kinase, irreversible | L-aspartate + ATP -> 4-Phospho-L-aspartate + ADP | cytosol | - | HMPREF1032_RS03785 | -
HSDx: homoserine dehydrogenase (NADH) | L-homoserine + Nicotinamide adenine dinucleotide <-> L-Aspartate 4-semialdehyde + proton + Nicotinamide adenine dinucleotide - reduced | cytosol | 1.1.1.3 | HMPREF1032_RS03775 | -
PGCDr: 3-Phospho-D-glycerateNAD+ 2-oxidoreductase | 3-Phospho-D-glycerate + Nicotinamide adenine dinucleotide <-> 3-phosphonatooxypyruvate(3-) + proton + Nicotinamide adenine dinucleotide - reduced | cytosol | 1.1.1.95 | HMPREF1032_RS20270 or HMPREF1032_RS14305 or HMPREF1032_RS02710 or HMPREF1032_RS00295 | -

Genes: HMPREF1032_RS03785, HMPREF1032_RS03775, HMPREF1032_RS20270, HMPREF1032_RS14305, HMPREF1032_RS02710, HMPREF1032_RS00295